Path2Models BMID000000141534: Vitamin B6 metabolism
Organism: Desulfobulbus propionicus (strain ATCC 33891 / DSM 2032 / 1pr3)
15 reactions and 12 genes.
The model assigns no subsystems; reactions are grouped by the KEGG pathway of their KEGG reaction, so a group may be only a fragment of its pathway. Arrows are two-way because the pipeline did not curate directions.

1. Pyridoxamine-5'-phosphate:oxygen oxidoreductase (deaminating), EC 1.4.3.5
   H2O + pyridoxamine 5'-phosphate(1-) + dioxygen <-> NH4(+) + pyridoxal 5'-phosphate + hydrogen peroxide  (intracellular)
   Genes: Despr_1960 or MetaCyc_GH80_2178_MONOMER or MetaCyc_GH80_1989_MONOMER

2. Pyridoxamine:oxygen oxidoreductase (deaminating), EC 1.4.3.5
   H2O + dioxygen + pyridoxaminium(1+) <-> NH4(+) + hydrogen peroxide + pyridoxal  (intracellular)
   Genes: Despr_1960

3. Pyridoxine:oxygen oxidoreductase (deaminating), EC 1.1.3.12, 1.4.3.5
   dioxygen + pyridoxine <-> hydrogen peroxide + pyridoxal  (intracellular)
   Genes: Despr_1960

4. Pyridoxine:NADP+ 4-oxidoreductase, EC 1.1.1.65
   H(+) + pyridoxal + NADPH <-> pyridoxine + NADP(+)  (intracellular)
   Genes: Despr_1960

5. ATP:pyridoxine 5'-phosphotransferase, EC 2.7.1.-, 2.7.1.35
   H(+) + pyridoxine 5'-phosphate(2-) + ADP <-> ATP + pyridoxine  (intracellular)

6. ATP:pyridoxal 5'-phosphotransferase, EC 2.7.1.35
   H(+) + pyridoxal 5'-phosphate + ADP <-> ATP + pyridoxal  (intracellular)

7. Pyridoxine 5-phosphate:oxygen oxidoreductase, EC 1.4.3.5
   dioxygen + pyridoxine 5'-phosphate(2-) <-> pyridoxal 5'-phosphate + hydrogen peroxide  (intracellular)
   Genes: Despr_1960 or MetaCyc_GH80_1989_MONOMER

8. pyridoxine 5'-phosphate synthase, EC 2.6.99.2
   H(+) + 2 H2O + pyridoxine 5'-phosphate(2-) + phosphate <-> 3-ammonio-2-oxopropyl phosphate(1-) + 1-deoxy-D-xylulose 5-phosphate(2-)  (intracellular)
   Genes: Despr_1292 or MetaCyc_GH80_1312_MONOMER

9. R07406, EC 1.1.1.262
   2 H(+) + (2S)-2-amino-3-oxo-4-(phosphonatooxy)butanoate <-> 3-ammonio-2-oxopropyl phosphate(1-) + CO(2)  (intracellular)

10. ATP:pyridoxal 5'-phosphotransferase, EC 2.7.1.35
   H(+) + pyridoxamine 5'-phosphate(1-) + ADP <-> ATP + pyridoxaminium(1+)  (intracellular)

11. O-Phospho-4-hydroxy-L-threonine phospho-lyase (adding water), EC 4.2.3.1
   H2O + 4-(phosphonooxy)-L-threonine <-> 4-hydroxy-L-threonine + phosphate  (intracellular)
   Genes: Despr_0890

12. NAD-dependent threonine 4-phosphate dehydrogenase, EC 1.1.1.262
   2 H(+) + NADH(2-) + (2S)-2-amino-3-oxo-4-(phosphonatooxy)butanoate <-> 4-(phosphonooxy)-L-threonine + NAD(+)  (intracellular)
   Genes: Despr_2382 or MetaCyc_GH80_2419_MONOMER

13. 4-phospho-D-erythronate:NAD+ 2-oxidoreductase, EC 1.1.1.290
   H(+) + NADH(2-) + (R)-3-hydroxy-2-oxo-4-(phosphonatoooxy)butanoate <-> 4-O-phosphonato-D-erythronate(3-) + NAD(+)  (intracellular)
   Genes: MetaCyc_GH80_953_MONOMER

14. D-erythrose 4-phosphate:NAD+ oxidoreductase, EC 1.2.1.72
   H2O + D-erythrose 4-phosphate(2-) + NAD(+) <-> 2 H(+) + NADH(2-) + 4-O-phosphonato-D-erythronate(3-)  (intracellular)
   Genes: MetaCyc_GH80_3027_MONOMER

15. O-Phospho-4-hydroxy-L-threonine:2-oxoglutarate aminotransferase, EC 2.6.1.52
   2-oxoglutarate + 4-(phosphonooxy)-L-threonine <-> (R)-3-hydroxy-2-oxo-4-(phosphonatoooxy)butanoate + L-glutamate  (intracellular)
   Genes: Despr_1773 or MetaCyc_GH80_1801_MONOMER

Genes: Despr_1960, MetaCyc_GH80_2178_MONOMER, MetaCyc_GH80_1989_MONOMER, Despr_0890, Despr_2382, MetaCyc_GH80_2419_MONOMER, Despr_1773, MetaCyc_GH80_1801_MONOMER, Despr_1292, MetaCyc_GH80_1312_MONOMER, MetaCyc_GH80_953_MONOMER, MetaCyc_GH80_3027_MONOMER